Cardiolipin Biosynthesis CL(i-13:0/i-12:0/i-14:0/i-12:0) (SMP0057034, PW057955)

Organism: Homo sapiens
Category: Disease

Summary:
Cardiolipin (CL) is an important component of the inner mitochondrial membrane where it constitutes about 20% of the total lipid composition. It is essential for the optimal function of numerous enzymes that are involved in mitochondrial energy metabolism. (Wikipedia) Cardiolipin biosynthesis occurs mainly in the mitochondria, but there also exists an alternative synthesis route for CDP-diacylglycerol that takes place in the endoplasmic reticulum. This second route may supplement this pathway. All membrane-localized enzymes are coloured dark green in the image. First, dihydroxyacetone phosphate (or glycerone phosphate) from glycolysis is used by the cytosolic enzyme glycerol-3-phosphate dehydrogenase [NAD(+)] to synthesize sn-glycerol 3-phosphate. Second, the mitochondrial outer membrane enzyme glycerol-3-phosphate acyltransferase esterifies an acyl-group to the sn-1 position of sn-glycerol 3-phosphate to form 1-acyl-sn-glycerol 3-phosphate (lysophosphatidic acid or LPA). Third, the enzyme 1-acyl-sn-glycerol-3-phosphate acyltransferase converts LPA into phosphatidic acid (PA or 1,2-diacyl-sn-glycerol 3-phosphate) by esterifying an acyl-group to the sn-2 position of the glycerol backbone. PA is then transferred to the inner mitochondrial membrane to continue cardiolipin synthesis. Fourth, magnesium-dependent phosphatidate cytidylyltransferase catalyzes the conversion of PA into CDP-diacylglycerol. Fifth, CDP-diacylglycerol--glycerol-3-phosphate 3-phosphatidyltransferase synthesizes phosphatidylglycerophosphate (PGP). Sixth, phosphatidylglycerophosphatase and protein-tyrosine phosphatase dephosphorylates PGP to form phosphatidylglycerol (PG). Last, cardiolipin synthase catalyzes the synthesis of cardiolipin by transferring a phosphatidyl group from a second CDP-diacylglycerol to PG. It requires a divalent metal cation cofactor. Newly synthesized cardiolipins undergo remodeling, a process carried out by the enzyme tafazzin. A mutated tafazzin gene disrupts this post-synthetic remodeling and causes Barth syndrome (BTHS), an X-linked human disease (PMID: 16973164). BTHS patients seem to lack acyl specificity and consequently, many potential cardiolipin species can exist (PMID: 16226238).

Reactions and transport:
1. NADH + Dihydroxyacetone phosphate + Hydrogen Ion => NAD + Glycerol 3-phosphate; catalysed by Glycerol-3-phosphate dehydrogenase [NAD(+)], cytoplasmic (GPD1)
2. Isotridecanoyl-CoA + Glycerol 3-phosphate => Coenzyme A + LPA(i-13:0/0:0); catalysed by Glycerol-3-phosphate acyltransferase 1, mitochondrial (GPAM)
3. LPA(i-13:0/0:0) + Isododecanoyl-CoA => Coenzyme A + PA(i-13:0/i-12:0); catalysed by 1-acyl-sn-glycerol-3-phosphate acyltransferase epsilon (AGPAT5)
4. Cytidine triphosphate + PA(i-13:0/i-12:0) => CDP-DG(i-13:0/i-12:0) + Pyrophosphate; catalysed by Phosphatidate cytidylyltransferase 2 (CDS2); EC 2.7.7.41
5. CDP-DG(i-13:0/i-12:0) + Glycerol 3-phosphate => Cytidine monophosphate + PGP(i-13:0/i-12:0); catalysed by CDP-diacylglycerol--glycerol-3-phosphate 3-phosphatidyltransferase, mitochondrial (PGS1); EC 2.7.8.5
6. Water + PGP(i-13:0/i-12:0) => PG(i-13:0/i-12:0) + Phosphate; catalysed by Phosphatidylglycerophosphatase and protein-tyrosine phosphatase 1 (PTPMT1)
7. CDP-DG(i-14:0/i-12:0) + PG(i-13:0/i-12:0) => Cytidine monophosphate + CL(i-13:0/i-12:0/i-14:0/i-12:0); catalysed by Cardiolipin synthase (CRLS1)

Linked pathways:
Glycolysis via Dihydroxyacetone phosphate

Proteins:
Phosphatidate cytidylyltransferase 2 (CDS2, O95674); Cardiolipin synthase (CRLS1, Q9UJA2); CDP-diacylglycerol--glycerol-3-phosphate 3-phosphatidyltransferase, mitochondrial (PGS1, Q32NB8); Glycerol-3-phosphate acyltransferase 1, mitochondrial (GPAM, Q9HCL2); Glycerol-3-phosphate dehydrogenase [NAD(+)], cytoplasmic (GPD1, P21695); Phosphatidylglycerophosphatase and protein-tyrosine phosphatase 1 (PTPMT1, Q8WUK0); 1-acyl-sn-glycerol-3-phosphate acyltransferase epsilon (AGPAT5, Q9NUQ2)

Metabolites:
CDP-DG(i-13:0/i-12:0); CDP-DG(i-14:0/i-12:0); CL(i-13:0/i-12:0/i-14:0/i-12:0); Coenzyme A; Cytidine monophosphate; Cytidine triphosphate; Dihydroxyacetone phosphate; Glycerol 3-phosphate; Hydrogen Ion; Isododecanoyl-CoA; Isotridecanoyl-CoA; LPA(i-13:0/0:0); NAD; NADH; PA(i-13:0/i-12:0); PG(i-13:0/i-12:0); PGP(i-13:0/i-12:0); Phosphate; Pyrophosphate; Water

References:
PMID 16678169, PMID 21173190, PMID 22409430, PMID 18238778, PMID 16460752, PMID 24549054, PMID 7772607, PMID 14702039, PMID 17974005